One subsystem of v4.1.2 (Halion1/dFBA-Y.lipo), a genome-scale metabolic model of Yarrowia lipolytica: 19 reactions and 26 genes.

- H2O + trehalose → 2 D-glucose in the vacuole. alpha,alpha-trehalase (EC 3.2.1.28), encoded by YALI0E07744g. Reaction included due to orthology with S. cerevisiae gene, added by getModelFromHomology
- (1-3)-beta-D-glucan + H2O → D-glucose in the extracellular. exo-1,3-beta-glucan glucohydrase (EC 3.2.1.58, 3.2.1.6), encoded by YALI0B03564g or YALI0B17996g or YALI0F05390g. PMID 8458852. Reaction included due to orthology and bidirectional BLAST with S. cerevisiae gene, added by getModelFromHomology
- glycogen + H2O → D-glucose in the vacuole. glucan 1,4-alpha-glucosidase, vacuole (EC 3.2.1.3), encoded by YALI0E05203g. PMID 11486014. Reaction included due to orthology with S. cerevisiae gene, added by getModelFromHomology
- ATP + D-fructose → ADP + D-fructose 6-phosphate + H+ in the cytoplasm. hexokinase (D-fructose:ATP) (EC 2.7.1.1), encoded by YALI0B22308g. Reaction included due to bidirectional BLAST with S. cerevisiae gene, added by getModelFromHomology
- D-glucose 6-phosphate ⇌ D-fructose 6-phosphate in the cytoplasm. glucose-6-phosphate isomerase (EC 5.3.1.9), encoded by YALI0F07711g. PMID 8435847. Reaction included due to orthology and bidirectional BLAST with S. cerevisiae gene, added by getModelFromHomology
- ATP + D-mannose → ADP + D-mannose 6-phosphate + H+ in the cytoplasm. hexokinase (D-mannose:ATP) (EC 2.7.1.1), encoded by YALI0B22308g. Reaction included due to bidirectional BLAST with S. cerevisiae gene, added by getModelFromHomology
- alpha-D-ribose 1-phosphate ⇌ ribose-5-phosphate in the cytoplasm. phosphopentomutase (EC 5.4.2.2, 5.4.2.7), encoded by YALI0E02090g or YALI0E02244g. Reaction included due to orthology and bidirectional BLAST with S. cerevisiae gene, added by getModelFromHomology
- H2O + sucrose → D-fructose + D-glucose in the extracellular. sucrose hydrolyzing enxyme (EC 3.2.1.26), encoded by YALI0E26719g. Reaction included due to orthology and bidirectional BLAST with S. cerevisiae gene, added by getModelFromHomology
- H2O + cellobiose → 2 D-glucose in the cytoplasm. cellobiose glucohydrolase (EC 3.2.1.21), encoded by YALI0F01672g or YALI0D18381g or YALI0B14289g. Reaction included from KEGG
- ATP + D-glucose → ADP + D-glucose 6-phosphate + H+ in the cytoplasm. hexokinase (D-glucose:ATP) (EC 2.7.1.1, 2.7.1.2), encoded by YALI0B22308g or YALI0E15488g. PMID 6394965. Reaction included due to bidirectional BLAST with S. cerevisiae gene, added by getModelFromHomology
- D-glucose 6-phosphate + UDP-D-glucose → alpha,alpha-trehalose 6-phosphate + H+ + UDP in the cytoplasm. alpha,alpha-trehalose-phosphate synthase (UDP-forming) (EC 2.4.1.15, 3.1.3.12), encoded by YALI0E14685g and YALI0D14476g and YALI0E31086g. PMID 21623372. Reaction included due to orthology and bidirectional BLAST with S. cerevisiae gene, added by getModelFromHomology, manual curated grRules
- alpha,alpha-trehalose 6-phosphate + H2O → phosphate + trehalose in the cytoplasm. trehalose-phosphatase (EC 2.4.1.15, 3.1.3.12), encoded by YALI0E14685g and YALI0D14476g and YALI0E31086g. PMID 21623372. Reaction included due to orthology and bidirectional BLAST with S. cerevisiae gene, added by getModelFromHomology, manual curated grRules
- H2O + trehalose → 2 D-glucose in the cytoplasm. alpha,alpha-trehalase (EC 3.2.1.28), encoded by YALI0D15598g. PMID 8764988. Reaction included due to orthology and bidirectional BLAST with S. cerevisiae gene, added by getModelFromHomology
- D-glucose 6-phosphate ⇌ D-glucose 1-phosphate in the cytoplasm. phosphoglucomutase (EC 5.4.2.2), encoded by YALI0E02090g. PMID 18042468, 8119301. Reaction included due to orthology and bidirectional BLAST with S. cerevisiae gene, added by getModelFromHomology
- D-glucose 1-phosphate + H+ + UTP → diphosphate + UDP-D-glucose in the cytoplasm. UTP-glucose-1-phosphate uridylyltransferase (EC 2.7.7.9), encoded by YALI0A02310g. PMID 7588797. Reaction included due to orthology and bidirectional BLAST with S. cerevisiae gene, added by getModelFromHomology Closed in the default model.
- UDP-D-glucose [cytoplasm] → (1-3)-beta-D-glucan [cell envelope] + H+ [cytoplasm] + UDP [cytoplasm]. 1,3-beta-glucan synthase (EC 2.4.1.34), encoded by YALI0C01411g or YALI0E21021g. PMID 7649185.
- H2O + UDP-D-glucose → glycogen + H+ + UDP in the cytoplasm. glycogen (starch) synthase (EC 2.4.1.11, 2.4.1.186), encoded by (YALI0C21065g and YALI0F18502g) or (YALI0F08723g and YALI0F18502g). PMID 8900126. Reaction included due to orthology and bidirectional BLAST with S. cerevisiae gene, added by getModelFromHomology, manual curated grRules
- glycogen + H2O → D-glucose in the cytoplasm. glucan 1,4-alpha-glucosidase (EC 2.4.1.25, 3.2.1.33), encoded by YALI0A19074g. PMID 11094287. Reaction included due to orthology and bidirectional BLAST with S. cerevisiae gene, added by getModelFromHomology
- glycogen + phosphate → D-glucose 1-phosphate in the cytoplasm. glycogen phosphorylase (EC 2.4.1.1), encoded by YALI0F04169g. Reaction included due to orthology and bidirectional BLAST with S. cerevisiae gene, added by getModelFromHomology

Subsystem: Starch and sucrose metabolism